One subsystem of SRR9220478.asm1 (Gibbons-Lab/2021_microbiome_course_data), a genome-scale metabolic model of an organism or community that the file does not name: 4 reactions and 2 genes.
The model file names no subsystems; reactions are grouped by the subsystem or pathway that their identifiers have in BiGG, VMH, KEGG or MetaCyc, so a group may be only a fragment of its pathway.

- Farnesyl diphosphate + 7 Isopentenyl diphosphate -> All trans Decaprenyl diphosphate + 7 Diphosphate in the cytosol. Decaprenyl synthase (EC 2.5.1.91), encoded by k141_19_16 or k141_40_52.
- All trans Decaprenyl diphosphate + Isopentenyl diphosphate + H+ -> Diphosphate + Undecaprenyl diphosphate in the cytosol. Undecaprenyl-diphosphate synthase, encoded by k141_40_52.
- Geranylgeranyl diphosphate + 7 Isopentenyl diphosphate + H+ -> 7 Diphosphate + Undecaprenyl diphosphate in the cytosol. IPDPUDCT, encoded by k141_40_52.
- 2-C-methyl-D-erythritol 2,4-cyclodiphosphate + H+ -> 1-hydroxy-2-methyl-2-(E)-butenyl 4-diphosphate + H2O in the cytosol. 2C-methyl-D-erythritol 2,4 cyclodiphosphate dehydratase, no gene assigned.

Subsystem: Polyprenyl Metabolism